EMBL GEMs Bdellovibrio bacteriovorus R0: Threonine and Lysine Metabolism
Organism: Bdellovibrio bacteriovorus R0
12 reactions and 11 genes.
The model file names no subsystems; reactions are grouped by the subsystem or pathway that their identifiers have in BiGG, VMH, KEGG or MetaCyc, so a group may be only a fragment of its pathway.

reaction | equation | compartment | EC | gene rule | PMID
Aspartate kinase | L-Aspartate + ATP <=> 4-Phospho-L-aspartate + ADP | cytosol | 2.7.2.4 | WP_061834427.1 or WP_061834729.1 | -
Aspartate-semialdehyde dehydrogenase | L-Aspartate 4-semialdehyde + NADP+ + Phosphate <=> 4-Phospho-L-aspartate + H+ + NADPH | cytosol | 1.2.1.11 | WP_061834696.1 | -
L-allo-threonine dehydrogenase | L-Allo-threonine + NADP+ <=> L-2-Amino-3-oxobutanoate + H+ + NADPH | cytosol | 1.1.1.381 | WP_061836459.1 | -
Homoserine dehydrogenase (NADPH) | L-Homoserine + NADP+ <=> L-Aspartate 4-semialdehyde + H+ + NADPH | cytosol | 1.1.1.3 | - | -
Dihydrodipicolinate synthase | L-Aspartate 4-semialdehyde + Pyruvate => 2,3-Dihydrodipicolinate + H+ + 2 H2O | cytosol | - | WP_061834333.1 | -
Dihydrodipicolinate reductase (NADPH) | 2,3-Dihydrodipicolinate + H+ + NADPH => NADP+ + 2,3,4,5-Tetrahydrodipicolinate | cytosol | 1.3.1.26 | WP_061834334.1 | -
Tetrahydrodipicolinate succinylase | H2O + Succinyl-CoA + 2,3,4,5-Tetrahydrodipicolinate => CoA + N-Succinyl-2-L-amino-6-oxoheptanedioate | cytosol | 2.3.1.117 | WP_061835229.1 or WP_061836081.1 | -
Succinyldiaminopimelate transaminase | 2-Oxoglutarate + N-Succinyl-LL-2,6-diaminoheptanedioate <=> L-Glutamate + N-Succinyl-2-L-amino-6-oxoheptanedioate | cytosol | 2.6.1.17 | - | -
Succinyl-diaminopimelate desuccinylase | H2O + N-Succinyl-LL-2,6-diaminoheptanedioate => LL-2,6-Diaminoheptanedioate + Succinate | cytosol | 3.5.1.18 | - | -
Diaminopimelate epimerase | LL-2,6-Diaminoheptanedioate <=> Meso-2,6-Diaminoheptanedioate | cytosol | 5.1.1.7 | WP_061834332.1 | -
Diaminopimelate decarboxylase | Meso-2,6-Diaminoheptanedioate + H+ => CO2 + L-Lysine | cytosol | 4.1.1.20 | WP_061836125.1 | -
Lysine decarboxylase | H+ + L-Lysine => 1,5-Diaminopentane + CO2 | cytosol | 4.1.1.18 | WP_061835704.1 | -

Genes: WP_061834696.1, WP_061834427.1, WP_061834729.1, WP_061836459.1, WP_061836125.1, WP_061834332.1, WP_061834334.1, WP_061834333.1, WP_061835704.1, WP_061835229.1, WP_061836081.1